Pathway: Selenocompound metabolism - Clostridium acetobutylicum ATCC 824
KEGG pathway cac00450
Organism: Clostridium acetobutylicum ATCC 824 (Prokaryotes > Bacteria > Clostridia > Clostridium)
Derived from the reference map by orthology, which does not show that the pathway is active here.
Class: Metabolism > Metabolism of other amino acids

[Reactions]
  L-Selenocysteine => L-Alanine + Hydrogen selenide. L-Selenocysteine + Reduced acceptor <=> Hydrogen selenide + L-Alanine + Acceptor (R03599, EC 4.4.1.16). Catalysed by cysteine desulfurase / selenocysteine lyase: CA_C3291.
  Selenate => Adenylyl selenate. ATP + Selenate <=> Diphosphate + Adenylyl selenate (R04929, EC 2.7.7.4). Catalysed by sulfate adenylyltransferase subunit 1: cysN (CA_C0110); sulfate adenylyltransferase subunit 2: cysD (CA_C0109).
  L-Selenocysteine => L-Selenocystathionine. O-Phosphorylhomoserine + L-Selenocysteine <=> L-Selenocystathionine + Orthophosphate (R04944, EC 2.5.1.48). Catalysed by cystathionine gamma-synthase: CA_C0390.
  L-Selenocystathionine => Selenohomocysteine. L-Selenocystathionine + H2O <=> Selenohomocysteine + Ammonia + Pyruvate (R04941, EC 4.4.1.13). Catalysed by cysteine-S-conjugate beta-lyase: CA_C0391, metB (CA_C0930); cysteine-S-conjugate beta-lyase: PatB (CA_C2970).
  Selenohomocysteine => L-Selenomethionine. Selenohomocysteine + 5-Methyltetrahydropteroyltri-L-glutamate <=> L-Selenomethionine + Tetrahydropteroyltri-L-glutamate (R09365, EC 2.1.1.13). Catalysed by 5-methyltetrahydrofolate--homocysteine methyltransferase: metH (CA_C0578); methionine synthase / methylenetetrahydrofolate reductase (NADH): CA_C0291.
  L-Selenomethionine => Selenomethionyl-tRNA(Met). ATP + L-Selenomethionine + tRNA(Met) <=> AMP + Diphosphate + Selenomethionyl-tRNA(Met) (R04773, EC 6.1.1.10). Catalysed by methionyl-tRNA synthetase: metG (CA_C2991).
  L-Selenocysteine => L-Selenocystathionine. O-Succinyl-L-homoserine + L-Selenocysteine <=> L-Selenocystathionine + Succinate (R04946, EC 2.5.1.48). Catalysed by cystathionine gamma-synthase: CA_C0390.
  Selenite => Hydrogen selenide. Hydrogen selenide + 3 NADP+ + 3 H2O <=> Selenite + 3 NADPH + 5 H+ (R03596, EC 1.8.1.9). Catalysed by thioredoxin reductase (NADPH): CA_C0869, CA_C3082, trxB (CA_C1548).
  Methylselenic acid => Methaneselenol. 2 NADPH + 2 H+ + Methylselenic acid <=> 2 NADP+ + 2 H2O + Methaneselenol (R09372, EC 1.8.1.9). Catalysed by thioredoxin reductase (NADPH): CA_C0869, CA_C3082, trxB.
